One subsystem of iJN1463_naringeninB12 (ivanmm25/FLYCOP_tools), a genome-scale metabolic model of Pseudomonas putida KT2440: 15 reactions and 11 genes.
The model file names no subsystems; reactions are grouped by the subsystem or pathway that their identifiers have in BiGG, VMH, KEGG or MetaCyc, so a group may be only a fragment of its pathway.

- 2 Undecaprenyl-diphospho-N-acetylmuramoyl-(N-acetylglucosamine)-L-ala-D-glu-meso-2,6-diaminopimeloyl-D-ala-D-ala [cytosol] → 2 H+ [cytosol] + Two linked disacharide pentapeptide murein units (uncrosslinked, middle of chain) [periplasm] + 2 Undecaprenyl diphosphate [cytosol]. Murein polymerizing transglycosylase, encoded by (PP_0572 and PP_1336 and PP_0601) or (PP_4683 and PP_1336 and PP_0601) or (PP_5084 and PP_1336 and PP_0601) or (PP_5107 and PP_1336 and PP_0601).
- Two linked disacharide pentapeptide murein units (uncrosslinked, middle of chain) → D-Alanine + Two disacharide linked murein units, pentapeptide crosslinked tetrapeptide (A2pm->D-ala) (middle of chain) in the periplasm. Murein crosslinking transpeptidase 1A:(A2pm->D-ala) (periplasm), encoded by PP_5084 or PP_4683 or PP_3741 or PP_4807 or PP_1331.
- H2O + Two disacharide linked murein units, pentapeptide crosslinked tetrapeptide (A2pm->D-ala) (middle of chain) → D-Alanine + Two disacharide linked murein units, tetrapeptide corsslinked tetrapeptide (A2pm->D-ala) (middle of chain) in the periplasm. Murein D,D-carboxypeptidase (murein5px4p) (periplasm) (EC 3.4.16.4), encoded by PP_4803 or PP_2098.
- H2O + Two disacharide linked murein units, pentapeptide crosslinked tetrapeptide (A2pm->D-ala) (middle of chain) → D-Alanyl-D-alanine + Two disacharide linked murein units, tripeptide crosslinked tetrapeptide (A2pm->D-ala) (middle of chain) in the periplasm. Murein L,D-carboxypeptidase (murein5px4p) (periplasm) (EC 3.4.17.13), no gene assigned.
- Two linked disacharide pentapeptide murein units (uncrosslinked, middle of chain) → D-Alanyl-D-alanine + Two disacharide linked murein units, pentapeptide corsslinked tripeptide (A2pm->A2pm) (middle of chain) in the periplasm. Murein crosslinking transpeptidase 1B:(A2pm->A2pm) (periplasm), encoded by PP_5084 or PP_4683.
- H2O + Two disacharide linked murein units, pentapeptide corsslinked tripeptide (A2pm->A2pm) (middle of chain) → D-Alanyl-D-alanine + Two disacharide linked murein units, tripeptide crosslinked tripeptide (A2pm->A2pm) (middle of chain) in the periplasm. Murein L,D-carboxypeptidase (murein5px3p) (periplasm) (EC 3.4.17.13), no gene assigned.
- H2O + Two linked disacharide pentapeptide murein units (uncrosslinked, middle of chain) → D-Alanine + Two linked disacharide pentapeptide and tetrapeptide murein units (uncrosslinked, middle of chain) in the periplasm. Murein D,D-carboxypeptidase (murein5p5p) (periplasm) (EC 3.4.16.4), encoded by PP_2098 or PP_4803.
- H2O + Two linked disacharide pentapeptide and tetrapeptide murein units (uncrosslinked, middle of chain) → D-Alanine + Two linked disacharide tetrapeptide murein units (uncrosslinked, middle of chain) in the periplasm. Murein D,D-carboxypeptidase (murein5p4p) (periplasm) (EC 3.4.16.4), encoded by PP_4803 or PP_2098.
- H2O + Two linked disacharide tetrapeptide murein units (uncrosslinked, middle of chain) → D-Alanine + Two linked disacharide tetrapeptide and tripeptide murein units (uncrosslinked, middle of chain) in the periplasm. Murein L,D-carboxypeptidase (murein4p4p) (periplasm) (EC 3.4.17.13), no gene assigned.
- H2O + Two linked disacharide tetrapeptide and tripeptide murein units (uncrosslinked, middle of chain) → D-Alanine + Two linked disacharide tripeptide murein units (uncrosslinked, middle of chain) in the periplasm. Murein L,D-carboxypeptidase (murein4p3p) (periplasm) (EC 3.4.17.13), no gene assigned.
- H2O + Two linked disacharide pentapeptide murein units (uncrosslinked, middle of chain) → D-Alanyl-D-alanine + Two linked disacharide pentapeptide and tripeptide murein units (uncrosslinked, middle of chain) in the periplasm. Murein L,D-carboxypeptidase (murein5p5p) (periplasm) (EC 3.4.17.13), no gene assigned.
- H2O + Two linked disacharide pentapeptide and tripeptide murein units (uncrosslinked, middle of chain) → D-Alanine + Two linked disacharide tetrapeptide and tripeptide murein units (uncrosslinked, middle of chain) in the periplasm. Murein D,D-carboxypeptidase (murein5p3p) (periplasm) (EC 3.4.16.4), encoded by PP_2098 or PP_4803.
- Two linked disacharide pentapeptide murein units (uncrosslinked, middle of chain) [periplasm] + Undecaprenyl-diphospho-N-acetylmuramoyl-(N-acetylglucosamine)-L-ala-D-glu-meso-2,6-diaminopimeloyl-D-ala-D-ala [cytosol] → H+ [cytosol] + Three linked disacharide pentapeptide murein units (uncrosslinked, middle of chain) [periplasm] + Undecaprenyl diphosphate [cytosol]. Murein polymerizing transglycosylase 2 (three linked units), encoded by (PP_0572 and PP_1336 and PP_0601) or (PP_4683 and PP_1336 and PP_0601) or (PP_5084 and PP_1336 and PP_0601) or (PP_5107 and PP_1336 and PP_0601).
- Three linked disacharide pentapeptide murein units (uncrosslinked, middle of chain) → 2 D-Alanine + Three disacharide linked murein units (pentapeptide crosslinked tetrapeptide (A2pm->D-ala) tetrapeptide corsslinked tetrapeptide (A2pm->D-ala)) (middle of chain) in the periplasm. Murein crosslinking transpeptidase 1A:(A2pm->D-ala) (periplasm), encoded by PP_1331 or PP_5084 or PP_3741 or PP_4683.
- H2O + Three disacharide linked murein units (pentapeptide crosslinked tetrapeptide (A2pm->D-ala) tetrapeptide corsslinked tetrapeptide (A2pm->D-ala)) (middle of chain) → D-Alanine + Three disacharide linked murein units (tetrapeptide crosslinked tetrapeptide (A2pm->D-ala) & tetrapeptide corsslinked tetrapeptide (A2pm->D-ala)) (middle of chain) in the periplasm. Murein D,D-carboxypeptidase (murein5px4px4p) (periplasm) (EC 3.4.16.4), encoded by PP_2098 or PP_4803.

Subsystem: Murein Biosynthesis